Cardiolipin Biosynthesis CL(22:6(4Z,7Z,10Z,13Z,16Z,19Z)/16:0/18:1(9Z)/22:5(4Z,7Z,10Z,13Z,16Z)) (SMP0234252)

Organism: Homo sapiens
Category: Metabolite Pathway / Metabolic

Description:
Cardiolipin (CL) is an important component of the inner mitochondrial membrane where it constitutes about 20% of the total lipid composition. It is essential for the optimal function of numerous enzymes that are involved in mitochondrial energy metabolism (Wikipedia). Cardiolipin biosynthesis occurs mainly in the mitochondria, but there also exists an alternative synthesis route for CDP-diacylglycerol that takes place in the endoplasmic reticulum. This second route may supplement this pathway. All membrane-localized enzymes are coloured dark green in the image. First, dihydroxyacetone phosphate (or glycerone phosphate) from glycolysis is used by the cytosolic enzyme glycerol-3-phosphate dehydrogenase [NAD(+)] to synthesize sn-glycerol 3-phosphate. Second, the mitochondrial outer membrane enzyme glycerol-3-phosphate acyltransferase esterifies an acyl-group to the sn-1 position of sn-glycerol 3-phosphate to form 1-acyl-sn-glycerol 3-phosphate (lysophosphatidic acid or LPA). Third, the enzyme 1-acyl-sn-glycerol-3-phosphate acyltransferase converts LPA into phosphatidic acid (PA or 1,2-diacyl-sn-glycerol 3-phosphate) by esterifying an acyl-group to the sn-2 position of the glycerol backbone. PA is then transferred to the inner mitochondrial membrane to continue cardiolipin synthesis. Fourth, magnesium-dependent phosphatidate cytidylyltransferase catalyzes the conversion of PA into CDP-diacylglycerol. Fifth, CDP-diacylglycerol--glycerol-3-phosphate 3-phosphatidyltransferase synthesizes phosphatidylglycerophosphate (PGP). Sixth, phosphatidylglycerophosphatase and protein-tyrosine phosphatase dephosphorylates PGP to form phosphatidylglycerol (PG). Last, cardiolipin synthase catalyzes the synthesis of cardiolipin by transferring a phosphatidyl group from a second CDP-diacylglycerol to PG. It requires a divalent metal cation cofactor.

Proteins:
Glycerol-3-phosphate dehydrogenase [NAD(+)], cytoplasmic (GPD1, P21695); 1-Acyl-sn-glycerol-3-phosphate acyltransferase epsilon (AGPAT5, Q9NUQ2); Phosphatidate cytidylyltransferase 2 (CDS2, O95674); CDP-diacylglycerol--glycerol-3-phosphate 3-phosphatidyltransferase, mitochondrial (PGS1, Q32NB8); Phosphatidylglycerophosphatase and protein-tyrosine phosphatase 1 (PTPMT1, Q8WUK0); Cardiolipin synthase (CRLS1, Q9UJA2); Glycerol-3-phosphate acyltransferase

Genes in the diagram:
GPAM

Metabolites:
CDP-DG(18:1(9Z)/22:5(4Z,7Z,10Z,13Z,16Z)); CDP-DG(22:6(4Z,7Z,10Z,13Z,16Z,19Z)/16:0); Coenzyme A; Cytidine monophosphate; Cytidine triphosphate; Dihydroxyacetone phosphate; Docosahexaenoyl-CoA; Glycerol 3-phosphate; Hydrogen Ion; LysoPA(22:6(4Z,7Z,10Z,13Z,16Z,19Z)/0:0); NAD; NADH; PA(22:6(4Z,7Z,10Z,13Z,16Z,19Z)/16:0); PG(16:0/16:0); PGP(22:6(4Z,7Z,10Z,13Z,16Z,19Z)/16:0); Phosphate; Pyrophosphate; Water

Reactions among these elements:
1. Cytidine triphosphate + PA(22:6(4Z,7Z,10Z,13Z,16Z,19Z)/16:0) => Pyrophosphate + CDP-DG(22:6(4Z,7Z,10Z,13Z,16Z,19Z)/16:0); enzyme: Phosphatidate cytidylyltransferase 2 (CDS2)
2. Dihydroxyacetone phosphate + NADH => Glycerol 3-phosphate + NAD; enzyme: Glycerol-3-phosphate dehydrogenase [NAD(+)], cytoplasmic (GPD1)
3. CDP-DG(22:6(4Z,7Z,10Z,13Z,16Z,19Z)/16:0) + Glycerol 3-phosphate => PGP(22:6(4Z,7Z,10Z,13Z,16Z,19Z)/16:0) + Cytidine monophosphate; enzyme: CDP-diacylglycerol--glycerol-3-phosphate 3-phosphatidyltransferase, mitochondrial (PGS1)
4. Docosahexaenoyl-CoA + Glycerol 3-phosphate => Coenzyme A + LysoPA(22:6(4Z,7Z,10Z,13Z,16Z,19Z)/0:0); enzyme: Glycerol-3-phosphate acyltransferase (GPAM)

References:
PMID 16678169, PMID 21173190, PMID 22409430, PMID 18238778, PMID 24549054, PMID 7772607, PMID 14702039, PMID 17974005